ecModel_batch (SysBioChalmers/EnzymeConstrained_humanModels): Transport, endoplasmic reticular
Organism: Homo sapiens
133 reactions and 42 genes.
The model file names no subsystems; reactions are grouped by the subsystem or pathway that their identifiers have in BiGG, VMH, KEGG or MetaCyc, so a group may be only a fragment of its pathway.

1. HMR_7300
   (alpha-D-mannosyl)7-beta-D-mannosyl-diacetylchitobiosyl-L-asparagine, isoform B (protein) [endoplasmic reticulum] -> (alpha-D-mannosyl)7-beta-D-mannosyl-diacetylchitobiosyl-L-asparagine, isoform B (protein) [Golgi apparatus]
   Genes: MAN1A1 or MAN1C1 or MAN1B1 or MAN1A2

2. HMR_7307
   (alpha-D-mannosyl)8-beta-D-mannosyl-diacetylchitobiosyl-L-asparagine (protein) [endoplasmic reticulum] -> (alpha-D-mannosyl)8-beta-D-mannosyl-diacetylchitobiosyl-L-asparagine (protein) [Golgi apparatus]

3. HMR 0966 (HMR_0966)
   5(S)-HETE [cytosol] -> 5(S)-HETE [endoplasmic reticulum]
   Genes: VAPA or CERT1 or VAPB or CSNK1G2 or PPM1L or PRKD1

4. HMR_1269
   10,11-dihydro-LTB4-CoA [cytosol] -> 10,11-dihydro-LTB4-CoA [endoplasmic reticulum]

5. HMR_4906
   ADP [endoplasmic reticulum] + ATP [cytosol] -> ADP [cytosol] + ATP [endoplasmic reticulum]

6. HMR_5342
   H+ [cytosol] + Pi [cytosol] -> H+ [endoplasmic reticulum] + Pi [endoplasmic reticulum]
   Genes: SLC17A7 or SLC17A3

7. HMR_7272
   dolichyl-phosphate-D-mannose [cytosol] -> dolichyl-phosphate-D-mannose [endoplasmic reticulum]

8. HMR_7273
   G00006 [cytosol] -> G00006 [endoplasmic reticulum]

9. HMR_7789
   FADH2 [cytosol] -> FADH2 [endoplasmic reticulum]

10. Phosphate Transport, Endoplasmic Reticulum (PIter)
   Pi [endoplasmic reticulum] -> Pi [cytosol]
   Genes: SLC37A4

11. ATP-Binding Cassette (ABC) Tcdb:3.A.1.208.8 (r2505)
   ATP [cytosol] + H2O [cytosol] + sulfotaurolithocholate [cytosol] -> ADP [cytosol] + H+ [cytosol] + Pi [cytosol] + sulfotaurolithocholate [extracellular]
   Genes: ABCC1

12. Transport of 16Alpha-Hydroxydehydroepiandrosterone, Endoplasmatic Reticulum (EANDRSTRNtr)
   16alpha-hydroxydehydroepiandrosterone [endoplasmic reticulum] + ATP [cytosol] + H2O [cytosol] -> ADP [cytosol] + H+ [cytosol] + Pi [cytosol] + 16alpha-hydroxydehydroepiandrosterone [cytosol]

13. Transport of 5Alpha-Androstane-3, 17-Dione, Endoplasmatic Reticulum (ANDRSTANDRtr)
   5alpha-androstane-3,17-dione [endoplasmic reticulum] + ATP [cytosol] + H2O [cytosol] -> 5alpha-androstane-3,17-dione [cytosol] + ADP [cytosol] + H+ [cytosol] + Pi [cytosol]

14. Phytoceramide Transport, Endoplasmatic Reticulum (PHCRMter)
   Phytoceramide [cytosol] -> Phytoceramide [endoplasmic reticulum]

15. Dihydroceramide Transport, Endoplasmatic Reticulum (DHCRMter)
   dihydroceramide pool [cytosol] -> dihydroceramide pool [endoplasmic reticulum]

16. Phytosphingosine Transport, from Er to Cytosol (Flippase?) (PHSPHINGStr)
   Phytosphingosine [endoplasmic reticulum] -> Phytosphingosine [cytosol]

17. HMR_4894
   O2 [cytosol] -> O2 [endoplasmic reticulum]

18. (reversible) (HMR_5342_REV)
   H+ [endoplasmic reticulum] + Pi [endoplasmic reticulum] -> H+ [cytosol] + Pi [cytosol]
   Genes: SLC17A7 or SLC17A3

19. Phosphate Transport, Endoplasmic Reticulum (reversible) (PIter_REV)
   Pi [cytosol] -> Pi [endoplasmic reticulum]
   Genes: SLC37A4

20. (reversible) (HMR_4894_REV)
   O2 [endoplasmic reticulum] -> O2 [cytosol]

21. (arm) (arm_HMR_1619)
   3alpha,7alpha,12alpha-trihydroxy-5beta-cholestanate -> pmet_HMR_1619  (cytosol)
   Genes: SLC27A5 or SLC27A2

22. (arm) (arm_HMR_0664)
   TAG-LD pool -> pmet_HMR_0664  (cytosol)
   Genes: DAGLA or DAGLB

23. (arm) (arm_HMR_0730)
   ceramide pool -> pmet_HMR_0730  (cytosol)
   Genes: VAPA or CERT1 or VAPB or CSNK1G2 or PPM1L or PRKD1

24. (arm) (arm_HMR_1392)
   2 H+ + prostaglandin G1 -> pmet_HMR_1392  (cytosol)
   Genes: PTGS2 or PTGS1

25. (reversible) (arm) (arm_HMR_1619_REV)
   3alpha,7alpha,12alpha-trihydroxy-5beta-cholestanate -> pmet_HMR_1619_REV  (endoplasmic reticulum)
   Genes: SLC27A5 or SLC27A2

26. (reversible) (arm) (arm_HMR_0664_REV)
   TAG-LD pool -> pmet_HMR_0664_REV  (endoplasmic reticulum)
   Genes: DAGLA or DAGLB

27. (reversible) (arm) (arm_HMR_0730_REV)
   ceramide pool -> pmet_HMR_0730_REV  (endoplasmic reticulum)
   Genes: VAPA or CERT1 or VAPB or CSNK1G2 or PPM1L or PRKD1

28. (reversible) (arm) (arm_HMR_1392_REV)
   H2O [endoplasmic reticulum] + prostaglandin H1 [cytosol] -> pmet_HMR_1392_REV [endoplasmic reticulum]
   Genes: PTGS2 or PTGS1

29. HMR_1695
   3alpha,7alpha-dihydroxy-5beta-cholestanate [cytosol] -> 3alpha,7alpha-dihydroxy-5beta-cholestanate [endoplasmic reticulum]
   Genes: ACAA1 or HADHB or MYO5B or ACAA2

30. (reversible) (HMR_1695_REV)
   3alpha,7alpha-dihydroxy-5beta-cholestanate [endoplasmic reticulum] -> 3alpha,7alpha-dihydroxy-5beta-cholestanate [cytosol]
   Genes: ACAA1 or HADHB or MYO5B or ACAA2

31. HMR_1809
   5beta-cholestan-3alpha,7alpha,12alpha-triol [cytosol] -> 5beta-cholestan-3alpha,7alpha,12alpha-triol [endoplasmic reticulum]

32. (reversible) (HMR_1809_REV)
   5beta-cholestan-3alpha,7alpha,12alpha-triol [endoplasmic reticulum] -> 5beta-cholestan-3alpha,7alpha,12alpha-triol [cytosol]

33. HMR_0461
   PC-LD pool [cytosol] -> PC-LD pool [endoplasmic reticulum]
   Genes: PCTP

34. (reversible) (HMR_0461_REV)
   PC-LD pool [endoplasmic reticulum] -> PC-LD pool [cytosol]
   Genes: PCTP

35. HMR_1035
   GSH [cytosol] -> GSH [endoplasmic reticulum]

36. (reversible) (HMR_1035_REV)
   GSH [endoplasmic reticulum] -> GSH [cytosol]
   Genes: VAPA or CERT1 or VAPB or CSNK1G2 or PPM1L or PRKD1

37. HMR_2554
   leukotriene B5 [cytosol] -> leukotriene B5 [endoplasmic reticulum]
   Genes: PTGS2 or PTGS1

38. (reversible) (HMR_2554_REV)
   leukotriene B5 [endoplasmic reticulum] -> leukotriene B5 [cytosol]
   Genes: PTGS2 or PTGS1

39. HMR_2777
   L-carnitine [cytosol] -> L-carnitine [endoplasmic reticulum]
   Genes: SLC22A5

40. (reversible) (HMR_2777_REV)
   L-carnitine [endoplasmic reticulum] -> L-carnitine [cytosol]
   Genes: SLC22A5

41. HMR_4765
   bilirubin [cytosol] -> bilirubin [endoplasmic reticulum]

42. (reversible) (HMR_4765_REV)
   bilirubin [endoplasmic reticulum] -> bilirubin [cytosol]

43. HMR_4878
   UDP-glucose [cytosol] -> UDP-glucose [endoplasmic reticulum]

44. (reversible) (HMR_4878_REV)
   UDP-glucose [endoplasmic reticulum] -> UDP-glucose [cytosol]

45. HMR_4880
   UDP-glucuronate [cytosol] + UMP [endoplasmic reticulum] -> UDP-glucuronate [endoplasmic reticulum] + UMP [cytosol]
   Genes: SLC35D1

46. UDPglca Endoplasmic Reticulum Transport via UMP Antiport (UDPGLCAter)
   UDP-glucuronate [endoplasmic reticulum] + UMP [cytosol] -> UDP-glucuronate [cytosol] + UMP [endoplasmic reticulum]
   Genes: SLC35D1

47. UDPglca Endoplasmic Reticulum Transport via UMP Antiport (reversible) (UDPGLCAter_REV)
   UDP-glucuronate [cytosol] + UMP [endoplasmic reticulum] -> UDP-glucuronate [endoplasmic reticulum] + UMP [cytosol]
   Genes: SLC35D1

48. (reversible) (HMR_4880_REV)
   UDP-glucuronate [endoplasmic reticulum] + UMP [cytosol] -> UDP-glucuronate [cytosol] + UMP [endoplasmic reticulum]
   Genes: SLC35D1

49. HMR_4881
   UDP-N-acetylglucosamine [cytosol] + UMP [endoplasmic reticulum] -> UDP-N-acetylglucosamine [endoplasmic reticulum] + UMP [cytosol]
   Genes: SLC35D2

50. HMR 6385 (HMR_6385)
   UDP-galactose [cytosol] + UMP [endoplasmic reticulum] -> UDP-galactose [endoplasmic reticulum] + UMP [cytosol]
   Genes: SLC35A2

51. HMR_4942
   formate [cytosol] -> formate [endoplasmic reticulum]
   Genes: SLC19A1

52. (reversible) (HMR_4942_REV)
   formate [endoplasmic reticulum] -> formate [cytosol]
   Genes: SLC19A1

53. HMR_5027
   glucose [cytosol] -> glucose [endoplasmic reticulum]
   Genes: SLC2A1

54. (reversible) (HMR_5027_REV)
   glucose [endoplasmic reticulum] -> glucose [cytosol]
   Genes: SLC2A1

55. HMR_6386
   glucose-6-phosphate [cytosol] + Pi [endoplasmic reticulum] -> glucose-6-phosphate [endoplasmic reticulum] + Pi [cytosol]
   Genes: SLC37A4

56. (reversible) (No1) (HMR_4856_REVNo1)
   glucose-6-phosphate [endoplasmic reticulum] + 8.34168e-08 prot_P06744 [extracellular] -> glucose-6-phosphate [cytosol]
   Genes: GPI

57. (No1) (HMR_4856No1)
   glucose-6-phosphate [cytosol] + 8.34168e-08 prot_P06744 [extracellular] -> glucose-6-phosphate [endoplasmic reticulum]
   Genes: GPI

58. HMR_6425
   alpha-tocotrienol [cytosol] -> alpha-tocotrienol [endoplasmic reticulum]

59. (reversible) (HMR_6425_REV)
   alpha-tocotrienol [endoplasmic reticulum] -> alpha-tocotrienol [cytosol]

60. HMR_6440
   gamma-tocotrienol [cytosol] -> gamma-tocotrienol [endoplasmic reticulum]

61. (reversible) (HMR_6440_REV)
   gamma-tocotrienol [endoplasmic reticulum] -> gamma-tocotrienol [cytosol]

62. HMR_6463
   gamma-tocopherol [cytosol] -> gamma-tocopherol [endoplasmic reticulum]

63. (reversible) (HMR_6463_REV)
   gamma-tocopherol [endoplasmic reticulum] -> gamma-tocopherol [cytosol]

64. HMR_6475
   alpha-tocopherol [cytosol] -> alpha-tocopherol [endoplasmic reticulum]

65. (reversible) (HMR_6475_REV)
   alpha-tocopherol [endoplasmic reticulum] -> alpha-tocopherol [cytosol]

66. HMR 6629 (HMR_6629)
   retinol [cytosol] -> retinol [endoplasmic reticulum]

67. (reversible) (HMR_6629_REV)
   retinol [endoplasmic reticulum] -> retinol [cytosol]

68. HMR_6797
   triiodothyronine [cytosol] -> triiodothyronine [endoplasmic reticulum]

69. (reversible) (HMR_6797_REV)
   triiodothyronine [endoplasmic reticulum] -> triiodothyronine [cytosol]

70. HMR_7262
   dolichol [cytosol] -> dolichol [endoplasmic reticulum]

71. (reversible) (HMR_7262_REV)
   dolichol [endoplasmic reticulum] -> dolichol [cytosol]

72. HMR_7649
   estradiol-17beta 3-glucuronide [cytosol] -> estradiol-17beta 3-glucuronide [endoplasmic reticulum]
   Genes: SLCO1A2 or SLCO4A1 or SLCO1B3 or SLCO1B1 or SLCO1C1

73. (reversible) (HMR_7649_REV)
   estradiol-17beta 3-glucuronide [endoplasmic reticulum] -> estradiol-17beta 3-glucuronide [cytosol]
   Genes: SLCO1A2 or SLCO4A1 or SLCO1B3 or SLCO1B1 or SLCO1C1

74. HMR 7944 (HMR_7944)
   estrone 3-sulfate [cytosol] -> estrone 3-sulfate [endoplasmic reticulum]

75. (reversible) (HMR_7944_REV)
   estrone 3-sulfate [endoplasmic reticulum] -> estrone 3-sulfate [cytosol]

76. HMR 7947 (HMR_7947)
   pregnenolone sulfate [cytosol] -> pregnenolone sulfate [endoplasmic reticulum]

77. (reversible) (HMR_7947_REV)
   pregnenolone sulfate [endoplasmic reticulum] -> pregnenolone sulfate [cytosol]

78. HMR 7949 (HMR_7949)
   cholesterol-sulfate [cytosol] -> cholesterol-sulfate [endoplasmic reticulum]

79. (reversible) (HMR_7949_REV)
   cholesterol-sulfate [endoplasmic reticulum] -> cholesterol-sulfate [cytosol]

80. HMR_7963
   estrone-glucuronide [cytosol] -> estrone-glucuronide [endoplasmic reticulum]

81. (reversible) (HMR_7963_REV)
   estrone-glucuronide [endoplasmic reticulum] -> estrone-glucuronide [cytosol]

82. HMR_7966
   androsterone-glucuronide [cytosol] -> androsterone-glucuronide [endoplasmic reticulum]

83. (reversible) (HMR_7966_REV)
   androsterone-glucuronide [endoplasmic reticulum] -> androsterone-glucuronide [cytosol]

84. HMR_7981
   etiocholan-3alpha-ol-17-one 3-glucuronide [cytosol] -> etiocholan-3alpha-ol-17-one 3-glucuronide [endoplasmic reticulum]

85. (reversible) (HMR_7981_REV)
   etiocholan-3alpha-ol-17-one 3-glucuronide [endoplasmic reticulum] -> etiocholan-3alpha-ol-17-one 3-glucuronide [cytosol]

86. HMR_7985
   16-glucuronide-estriol [cytosol] -> 16-glucuronide-estriol [endoplasmic reticulum]

87. (reversible) (HMR_7985_REV)
   16-glucuronide-estriol [endoplasmic reticulum] -> 16-glucuronide-estriol [cytosol]

88. HMR_7989
   5alpha-dihydrotestosterone-glucuronide [cytosol] -> 5alpha-dihydrotestosterone-glucuronide [endoplasmic reticulum]

89. (reversible) (HMR_7989_REV)
   5alpha-dihydrotestosterone-glucuronide [endoplasmic reticulum] -> 5alpha-dihydrotestosterone-glucuronide [cytosol]

90. HMR_8234
   sphingosine-1-phosphate [cytosol] -> sphingosine-1-phosphate [endoplasmic reticulum]

91. (reversible) (HMR_8234_REV)
   sphingosine-1-phosphate [endoplasmic reticulum] -> sphingosine-1-phosphate [cytosol]

92. HMR_8239
   sphinganine-1-phosphate [cytosol] -> sphinganine-1-phosphate [endoplasmic reticulum]

93. (reversible) (HMR_8239_REV)
   sphinganine-1-phosphate [endoplasmic reticulum] -> sphinganine-1-phosphate [cytosol]

94. HMR_8350
   D-glucurono-6,3-lactone [cytosol] -> D-glucurono-6,3-lactone [endoplasmic reticulum]

95. (reversible) (HMR_8350_REV)
   D-glucurono-6,3-lactone [endoplasmic reticulum] -> D-glucurono-6,3-lactone [cytosol]

96. HMR_8851
   testosterone glucuronide [cytosol] -> testosterone glucuronide [endoplasmic reticulum]

97. (reversible) (HMR_8851_REV)
   testosterone glucuronide [endoplasmic reticulum] -> testosterone glucuronide [cytosol]

98. HMR_8914
   leukotriene A4 [cytosol] -> leukotriene A4 [endoplasmic reticulum]

99. (reversible) (HMR_8914_REV)
   leukotriene A4 [endoplasmic reticulum] -> leukotriene A4 [cytosol]

100. HMR 9177 (HMR_9177)
   etiocholanolone [cytosol] -> etiocholanolone [endoplasmic reticulum]

101. (reversible) (HMR_9177_REV)
   etiocholanolone [endoplasmic reticulum] -> etiocholanolone [cytosol]

102. Acetyl Coenzyme A Transport (ACCOAtr)
   acetyl-CoA [cytosol] -> acetyl-CoA [endoplasmic reticulum]
   Genes: SLC33A1

103. Acetyl Coenzyme A Transport (reversible) (ACCOAtr_REV)
   acetyl-CoA [endoplasmic reticulum] -> acetyl-CoA [cytosol]
   Genes: SLC33A1

104. Asn-X-Ser/Thr Transport (from Er to Lysosome) (Asn_X_Ser_Thrtr)
   L-asparagine [endoplasmic reticulum] -> L-asparagine [lysosome]

105. Asn-X-Ser/Thr Transport (from Er to Lysosome) (reversible) (Asn_X_Ser_Thrtr_REV)
   L-asparagine [lysosome] -> L-asparagine [endoplasmic reticulum]

106. Glucuronidated Compound Transport (BILGLCURtr)
   bilirubin-monoglucuronoside [cytosol] -> bilirubin-monoglucuronoside [endoplasmic reticulum]

107. Glucuronidated Compound Transport (reversible) (BILGLCURtr_REV)
   bilirubin-monoglucuronoside [endoplasmic reticulum] -> bilirubin-monoglucuronoside [cytosol]

108. Transport of Ebastine (EBASTINEtr), EC 3.6.1.23
   ebastine [endoplasmic reticulum] -> ebastine [cytosol]

109. Transport of Ebastine (reversible) (EBASTINEtr_REV), EC 3.6.1.23
   ebastine [cytosol] -> ebastine [endoplasmic reticulum]

110. Phosphatidate Scramblase (PA_HSter)
   phosphatidate-LD-TAG pool [cytosol] -> phosphatidate-LD-TAG pool [endoplasmic reticulum]

111. Phosphatidate Scramblase (reversible) (PA_HSter_REV)
   phosphatidate-LD-TAG pool [endoplasmic reticulum] -> phosphatidate-LD-TAG pool [cytosol]

112. Postulated Transport Reaction (r0989)
   choloyl-CoA [endoplasmic reticulum] -> choloyl-CoA [cytosol]

113. Postulated Transport Reaction (reversible) (r0989_REV)
   choloyl-CoA [cytosol] -> choloyl-CoA [endoplasmic reticulum]

114. Facilitated Diffusion (r0994)
   Chenodeoxycholate [cytosol] -> Chenodeoxycholate [endoplasmic reticulum]

115. Facilitated Diffusion (reversible) (r0994_REV)
   Chenodeoxycholate [endoplasmic reticulum] -> Chenodeoxycholate [cytosol]

116. Transport of 5-HPETE into the Enterocytes (HPETFABP1tc)
   2 5(S)-HPETE [cytosol] -> 2 5(S)-HPETE [endoplasmic reticulum]
   Genes: FABP1

117. Transport of 5-HPETE into the Enterocytes (reversible) (HPETFABP1tc_REV)
   2 5(S)-HPETE [endoplasmic reticulum] -> 2 5(S)-HPETE [cytosol]
   Genes: FABP1

118. Transport of Octadecenoyl Coeznyme A into the Enterocytes (OCDEAFABP1tc)
   2 oleate [cytosol] -> 2 oleate [endoplasmic reticulum]
   Genes: FABP1

119. Transport of Octadecenoyl Coeznyme A into the Enterocytes (reversible) (OCDEAFABP1tc_REV)
   2 oleate [endoplasmic reticulum] -> 2 oleate [cytosol]
   Genes: FABP1

120. Transport of Lysophosphatidylethanolamine (PEHSFABPe)
   2 PE-LD pool [cytosol] -> 2 PE-LD pool [endoplasmic reticulum]
   Genes: FABP1

121. Transport of Lysophosphatidylethanolamine (reversible) (PEHSFABPe_REV)
   2 PE-LD pool [endoplasmic reticulum] -> 2 PE-LD pool [cytosol]
   Genes: FABP1

122. Transport of Palmitoyl Coenzyme A (PMTCOAFABP1tc)
   2 palmitoyl-CoA [cytosol] -> 2 palmitoyl-CoA [endoplasmic reticulum]
   Genes: FABP1

123. Transport of Palmitoyl Coenzyme A (reversible) (PMTCOAFABP1tc_REV)
   2 palmitoyl-CoA [endoplasmic reticulum] -> 2 palmitoyl-CoA [cytosol]
   Genes: FABP1

124. Transport of Farnesyl Diphosphate into the Endoplasmic Reticulum (FRDPtcr)
   farnesyl-PP [cytosol] -> farnesyl-PP [endoplasmic reticulum]
   Genes: ACP1 or ALPI

125. Transport of Farnesyl Diphosphate into the Endoplasmic Reticulum (reversible) (FRDPtcr_REV)
   farnesyl-PP [endoplasmic reticulum] -> farnesyl-PP [cytosol]

126. Transport of Lithocholate, Intracellular (C03990tr)
   lithocholate [endoplasmic reticulum] -> lithocholate [cytosol]

127. Transport of Lithocholate, Intracellular (reversible) (C03990tr_REV)
   lithocholate [cytosol] -> lithocholate [endoplasmic reticulum]

128. Intracellular Transport of Cortisone (CORTSNti)
   cortisone [endoplasmic reticulum] -> cortisone [cytosol]

129. Intracellular Transport of Cortisone (reversible) (CORTSNti_REV)
   cortisone [cytosol] -> cortisone [endoplasmic reticulum]

130. Transport of Cocaine, Endoplasmic Reticulum (COKEtr)
   cocaine [cytosol] -> cocaine [endoplasmic reticulum]

131. Transport of Cocaine, Endoplasmic Reticulum (reversible) (COKEtr_REV)
   cocaine [endoplasmic reticulum] -> cocaine [cytosol]

132. (No1) (HMR_1631No1)
   25(R)THCA-CoA [cytosol] + 0.000614915 prot_Q9UNU6 [extracellular] -> 25(R)THCA-CoA [endoplasmic reticulum]
   Genes: CYP8B1

133. (reversible) (No1) (HMR_1631_REVNo1)
   25(R)THCA-CoA [endoplasmic reticulum] + 0.000614915 prot_Q9UNU6 [extracellular] -> 25(R)THCA-CoA [cytosol]
   Genes: CYP8B1

Genes: MAN1A1, MAN1C1, MAN1B1, MAN1A2, ACAA1, HADHB, MYO5B, ACAA2, PCTP, VAPA, CERT1, VAPB, CSNK1G2, PPM1L, PRKD1, PTGS2, PTGS1, SLC22A5, SLC35D1, SLC35D2, SLC19A1, SLC2A1, SLC17A7, SLC17A3, SLC35A2, SLC37A4, SLCO1A2, SLCO4A1, SLCO1B3, SLCO1B1, SLCO1C1, SLC33A1, ABCC1, FABP1, ACP1, ALPI, SLC27A5, SLC27A2, CYP8B1, DAGLA, DAGLB, GPI